657310.3 (emmamglass/PATHGENN): D-Glutamine and D-glutamate metabolism
Organism: Enterococcus faecalis
3 reactions and 4 genes.
The model file names no subsystems; reactions are grouped by the subsystem or pathway that their identifiers have in BiGG, VMH, KEGG or MetaCyc, so a group may be only a fragment of its pathway.
The model names genes by KEGG entries, such as efl:EF62_2276. These are probably homologs, not this organism's own genes.

- UDP-MurNAc + ATP + L-Alanine -> ADP + Phosphate + H+ + UDP-N-acetylmuramoyl-L-alanine in the cytosol. UDP-N-acetylmuramate:L-alanine ligase (ADP-forming) (EC 6.3.2.8), encoded by efl:EF62_2276 or metz:METMT2_0819.
- UDP-N-acetylmuramoyl-L-alanine + D-Glutamate + ATP -> UDP-N-acetylmuramoyl-L-alanyl-D-glutamate + ADP + Phosphate + H+ in the cytosol. UDP-N-acetylmuramoyl-L-alanine:D-glutamate ligase(ADP-forming) (EC 6.3.2.9), encoded by ene:ENT_20940.
- L-Glutamate <-> D-Glutamate in the cytosol. Glutamate Racemase (EC 5.1.1.3), encoded by ene:ENT_05440.